EMBL GEMs Selenomonas bovis DSM 23594: Exchange and demand reactions
Organism: Selenomonas bovis DSM 23594
162 reactions.

Boundary reactions, extracellular space, both ways: D-Glucose; H2O; H+; 2 Hydroxymethyl phenol; 2-Phosphoglycolate; L-Leucine; 4-Hydroxybenzoate; L-Alanine; Chloride; 5-Dehydro-D-gluconate; 5-Methylthio-D-ribose; Dextrin; L-Arabinose; Acetaldehyde; Acetate; Choline; Phosphate; R Acetoin; Ammonium; Adenine; 2-Oxoglutarate; L-Malate; D-Alanyl-D-alanine; L-Asparagine; L-Cysteine; D-Alanine; L-Glutamine; Glycine; L-Serine; L-Threonine; L-Arginine; Cys-Gly; Maltose; N-Acetyl-D-glucosamine(anhydrous)N-Acetylmuramic acid; D Arabinose; Fe3+; Arbutin; L-Lysine; Ornithine; L-Aspartate; L-Phenylalanine; Arsenite; Arsenate; Potassium; L-Proline; Cellobiose; Methanol; Alpha Methyl D glucoside; Beta Methylglucoside; Butanol; Butanesulfonate; Butyrate (n-C4:0); Calcium; 1,5-Diaminopentane; N,N'-diacetylchitobiose; Magnesium; Mn2+; Co2+; Zinc; Succinate; Formate; Oxalate; CO2; Carbon monoxide; Cu2+; O2; L-Glutamate; Cytidine; D-Lactate; Dimethyl sulfide; Dimethyl sulfoxide; D-Serine; Phosphoethanolamine KDO(2)-lipid (A); Ethanesulfonate; Ethanol; H2; Fe2+; D-Fructose; Fumarate; Sn-Glycero-3-phosphoethanolamine; Reduced glutathione; D-Gluconate; D Gluconate; D-Glucuronate; D-Glutamate; D-Glyceraldehyde; Glycine betaine; Glycerol; 4-Amino-4-deoxy-L-arabinose modified core oligosaccharide lipid A (G. metallireducens, variant 1); 4-Amino-4-deoxy-L-arabinose modified core oligosaccharide lipid A (G. metallireducens, variant 2); Oxidized glutathione; Hydrogen peroxide; Guanine; Hydrogen sulfide; Protoheme; L-Histidine; 4-Hydroxyphenylacetate; Hydroquinone; Hypoxanthine; Isobutyrate; L-Idonate; L-Isoleucine; Isethionic acid; KDO(2)-lipid IV(A); Lactose; L-alanine-L-glutamate; L-Lactate; Laminaribiose; Laminarin (n=30 repeat units, beta -1,3 glc); Maltotetraose; Two linked disacharide pentapeptide murein units (uncrosslinked, middle of chain); Two disacharide linked murein units, pentapeptide crosslinked tetrapeptide (A2pm->D-ala) (middle of chain); Two disacharide linked murein units, pentapeptide corsslinked tripeptide (A2pm->A2pm) (middle of chain); Three linked disacharide pentapeptide murein units (uncrosslinked, middle of chain); Three disacharide linked murein units (pentapeptide crosslinked tetrapeptide (A2pm->D-ala) tetrapeptide corsslinked tetrapeptide (A2pm->D-ala)) (middle of chain); Two disacharide linked murein units, tetrapeptide corsslinked tetrapeptide (A2pm->D-ala) (middle of chain); Three disacharide linked murein units (tetrapeptide crosslinked tetrapeptide (A2pm->D-ala) & tetrapeptide corsslinked tetrapeptide (A2pm->D-ala)) (middle of chain); Two linked disacharide pentapeptide and tetrapeptide murein units (uncrosslinked, middle of chain); Two linked disacharide tetrapeptide murein units (uncrosslinked, middle of chain); Two linked disacharide tetrapeptide and tripeptide murein units (uncrosslinked, middle of chain); Two linked disacharide pentapeptide and tripeptide murein units (uncrosslinked, middle of chain); Melibiose; L-Methionine; Molybdate; Undecaprenyl-diphospho-N-acetylmuramoyl-(N-acetylglucosamine)-L-ala-D-glu-meso-2,6-diaminopimeloyl-D-ala-D-ala; Undecaprenyl diphosphate; Methanesulfonate; Nitrite; Nitrate; Uridine; Undecaprenyl diphosphate galactose-rhamnose-mannose-abequose-acetyl; Phenylacetic acid; (R)-Pantothenate; Propionate (n-C3:0); Putrescine; Pyruvate; Sulfate; L-Tryptophan; L-Tyrosine; L-Valine; Raffinose; Spermidine; Urea; D-Ribose; Salicin; Sulfite; Sulfur; Sucrose; Sulfoacetate; L-tartrate.

Boundary reactions, extracellular space, both ways: Thymidine; Toluene; Trehalose; Thiosulfate; Undecaprenyl phosphate; Uracil.

Boundary reactions, cytosol, leaves the system: 2-Octaprenyl-6-hydroxyphenol; P-Cresol; 4-Hydroxy-benzyl alcohol; 5'-deoxyribose; Molybdate; Siroheme.